One subsystem of Diaphorobacter-nitroreducens (paromita98/RECONSTRUCTION-OF-GENOME-SCALE-METABOLIC-MODEL), a genome-scale metabolic model of Diaphorobacter nitroreducens: 6 reactions.

- H2O + Trehalose 6-phosphate => Phosphate + TRHL in the cytosol. Trehalose-6-phosphate phosphohydrolase (EC 3.1.3.12), no gene assigned.
- H2O + 6-O-mycolyl-trehalose-6-phosphate-c0 => Phosphate + alpha,alpha'-Trehalose 6-mycolate in the cytosol. 6-O-mycolyl-trehalose-6-phosphatase (EC 3.1.3.12), no gene assigned.
- H2O + 6-O-cis-methoxy-mycolyl-trehalose 6-phosphate => Phosphate + trehalose-cis-methoxy-mono-mycolate in the cytosol. 6-O-cis-methoxy-mycolyl-trehalose-6-phosphatase (EC 3.1.3.12), no gene assigned.
- H2O + 6-O-trans-methoxy-mycolyl-trehalose 6-phosphate => Phosphate + trehalose-trans-methoxy-mono-mycolate in the cytosol. 6-O-trans-methoxy-mycolyl-trehalose-6-phosphatase (EC 3.1.3.12), no gene assigned.
- H2O + 6-O-cis-keto-mycolyl-trehalose 6-phosphate => Phosphate + trehalose-cis-keto-mono-mycolate in the cytosol. 6-O-cis-keto-mycolyl-trehalose-6-phosphatase (EC 3.1.3.12), no gene assigned.
- H2O + 6-O-trans-keto-mycolyl-trehalose 6-phosphate => Phosphate + trehalose-trans-keto-mono-mycolate in the cytosol. 6-O-trans-keto-mycolyl-trehalose-6-phosphatase (EC 3.1.3.12), no gene assigned.

Subsystem: trehalose biosynthesis III